Generated by homology with MetaCyc database (JunGeng/Microbiota-D3): formaldehyde assimilation III (dihydroxyacetone cycle)
Organism: Bifidobacterium catenulatum DSM 16992 = JCM 1194 = LMG 11043
9 reactions and 8 genes.

1. fructose-1,6-bisphosphatase;fructose 1,6-bisphosphatase;fructose-1,6-biphosphate phosphatase, EC 3.1.3.11
   beta-D-fructose 1,6-bisphosphate + H2O => beta-D-fructofuranose 6-phosphate + phosphate  (system)
   Genes: WP_003835885.1
   Rhea 11065; KEGG R00762

2. transketolase;D-fructose 6-phosphate:D-glyceraldehyde-3-phosphate glycolaldehydetransferase, EC 2.2.1.1
   D-erythrose 4-phosphate + D-xylulose 5-phosphate <=> beta-D-fructofuranose 6-phosphate + D-glyceraldehyde 3-phosphate  (system)
   Genes: tkt [WP_003834794.1]
   Rhea 27629; KEGG R01830, R01067

3. glyceraldehyde-3-phosphate dehydrogenase;NAD-dependent glyceraldehyde-3-phosphate dehydrogenase;NAD+-dependent glyceraldehyde-3-phosphate dehydrogenase;glyceraldehyde 3-phosphate dehydrogenase, EC 1.2.1.12
   D-glyceraldehyde 3-phosphate + NAD+ + phosphate <=> 3-phospho-D-glyceroyl-phosphate + NADH + H+  (system)
   Genes: gap [WP_003834362.1]
   Rhea 10303; KEGG R01061

4. phosphoglycerate kinase;3-phosphoglycerate kinase, EC 2.7.2.3
   ATP + 3-phospho-D-glycerate <=> ADP + 3-phospho-D-glyceroyl-phosphate  (system)
   Genes: tpiA [WP_003834806.1] or BBCT_RS04760 [WP_003834807.1]
   Rhea 14804; KEGG R01512

5. fructose-bisphosphate aldolase;fructose-1,6-bisphosphate aldolase;D-fructose-1,6-bisphosphate D-glyceraldehyde-3-phosphate-lyase (glycerone-phosphate-forming);fructose bisphosphate aldolase;D-fructose 1,6-bisphosphate aldolase, EC 4.1.2.13
   beta-D-fructose 1,6-bisphosphate <=> glycerone phosphate + D-glyceraldehyde 3-phosphate  (system)
   Genes: fbaA [WP_033512850.1]
   Rhea 14732; KEGG R01068

6. triose phosphate isomerase;D-glyceraldehyde-3-phosphate aldose-ketose-isomerase;triosephosphate isomerase;triose-phosphate isomerase, EC 5.3.1.1
   D-glyceraldehyde 3-phosphate <=> glycerone phosphate  (system)
   Genes: tpiA [WP_003834806.1] or BBCT_RS04760 [WP_003834807.1]
   Rhea 18588; KEGG R01015

7. transketolase;sedoheptulose-7-phosphate:D-glyceraldehyde-3-phosphate glycoaldehyde transferase, EC 2.2.1.1
   Sedoheptulose7-phosphate + D-glyceraldehyde 3-phosphate <=> ribose-5-phosphate + D-xylulose 5-phosphate  (system)
   Genes: tkt [WP_003834794.1]
   Rhea 10511; KEGG R01641

8. ribose-5-phosphate isomerase;ribose-5-phosphate isomerase A;ribose 5-phosphate isomerase, EC 5.3.1.6
   ribose-5-phosphate <=> D-ribulose 5-phosphate  (system)
   Genes: rpiA [WP_033500852.1]
   Rhea 14660; KEGG R01056

9. ribulose-phosphate 3-epimerase;ribulose phosphate 3-epimerase;pentose-5-phosphate 3-epimerase, EC 5.1.3.1
   D-ribulose 5-phosphate <=> D-xylulose 5-phosphate  (system)
   Genes: rpe [WP_033513374.1]
   Rhea 13680; KEGG R01529